KBase model GCF_000812665.2: Oxidative Phosphorylation
Organism: Falsihalocynthiibacter arcticus
12 reactions and 14 genes.
The model file names no subsystems; reactions are grouped by the subsystem or pathway that their identifiers have in BiGG, VMH, KEGG or MetaCyc, so a group may be only a fragment of its pathway.

1. succinate dehyrdogenase (rxn10126_c0)
   FADH2 + Ubiquinone-8 -> FAD + H+ + Ubiquinol-8  (cytosol)
   Genes: (RC74_RS09395 and RC74_RS09405) or RC74_RS09385 or RC74_RS09390

2. NAD(P) transhydrogenase (rxn10125_c0), EC 1.6.1.1
   NADH [cytosol] + NADP [cytosol] + 2 H+ [extracellular space] <-> NAD [cytosol] + NADPH [cytosol] + 2 H+ [cytosol]
   Genes: RC74_RS20055 and RC74_RS20060

3. lactate oxidation (rxn08792_c0), EC 1.1.2.3
   L-Lactate + Ubiquinone-8 -> Pyruvate + Ubiquinol-8  (cytosol)
   Genes: RC74_RS03175

4. Trimethylamine N-oxide reductase (demethylmenaquinol 8) (rxn09315_c0)
   H+ + (CH3)3NO + 2-Demethylmenaquinol 8 <-> H2O + (CH3)3N + 2-Demethylmenaquinone 8  (cytosol)
   Genes: RC74_RS03955 and RC74_RS03950

5. Trimethylamine N-oxide reductase (menaquinol 8) (rxn09313_c0)
   H+ + (CH3)3NO + Menaquinol 8 <-> H2O + (CH3)3N + Menaquinone 8  (cytosol)
   Genes: RC74_RS03955 and RC74_RS03950

6. glycerol-3-phosphate dehydrogenase (menaquinone-8) (rxn08557_c0), EC 1.1.99.5
   Glycerol-3-phosphate + Menaquinone 8 -> Glycerone-phosphate + Menaquinol 8  (cytosol)
   Genes: RC74_RS13130

7. Nitrate reductase (Menaquinol-8) (rxn10121_c0)
   2 H+ [cytosol] + Nitrate [cytosol] + Menaquinol 8 [cytosol] <-> H2O [cytosol] + 2 H+ [extracellular space] + Nitrite [cytosol] + Menaquinone 8 [cytosol]
   Genes: RC74_RS01510

8. L-Lactate dehydrogenase (menaquinone) (rxn08793_c0), EC 1.1.2.3
   L-Lactate + Menaquinone 8 -> Pyruvate + Menaquinol 8  (cytosol)
   Genes: RC74_RS03175

9. Dimethyl sulfoxide reductase (Menaquinol 8) (rxn08354_c0)
   DMSO + Menaquinol 8 <-> H2O + Methyl sulfide + Menaquinone 8  (cytosol)
   Genes: RC74_RS03955 and RC74_RS03950

10. Dimethyl sulfoxide reductase (Demethylmenaquinol 8) (rxn08356_c0)
   DMSO + 2-Demethylmenaquinol 8 <-> H2O + Methyl sulfide + 2-Demethylmenaquinone 8  (cytosol)
   Genes: RC74_RS03955 and RC74_RS03950

11. cytochrome oxidase bd (menaquinol-8: 2 protons) (rxn10806_c0)
   0.5 O2 [cytosol] + 2 H+ [cytosol] + Menaquinol 8 [cytosol] -> H2O [cytosol] + 2 H+ [extracellular space] + Menaquinone 8 [cytosol]
   Genes: RC74_RS07295 or RC74_RS07300 or RC74_RS12610 or RC74_RS09385

12. Nitrate reductase (Ubiquinol-8) (rxn10120_c0), EC 1.7.99.4
   2 H+ [cytosol] + Nitrate [cytosol] + Ubiquinol-8 [cytosol] -> H2O [cytosol] + 2 H+ [extracellular space] + Nitrite [cytosol] + Ubiquinone-8 [cytosol]
   Genes: RC74_RS01510

Genes: RC74_RS09395, RC74_RS09405, RC74_RS09385, RC74_RS09390, RC74_RS03955, RC74_RS03950, RC74_RS20055, RC74_RS20060, RC74_RS03175, RC74_RS13130, RC74_RS01510, RC74_RS07295, RC74_RS07300, RC74_RS12610